Organism: Homo sapiens
Category: Metabolic

Summary
A triglyceride (TG, triacylglycerol, TAG, or triacylglyceride) is an ester derived from glycerol and three fatty acids. Triglycerides are the main constituents of body fat in humans and other animals, as well as vegetable fat. They are also present in the blood to enable the bidirectional transference of adipose fat and blood glucose from the liver, and are a major component of human skin oils. (Wikipedia) De novo biosynthesis of triglycerides is also known as the phosphatidic acid pathway, and it is mainly associated with the liver and adipose tissue. All membrane-localized enzymes are coloured dark green in the image. First, dihydroxyacetone phosphate (or glycerone phosphate) from glycolysis is used by the cytosolic enzyme glycerol-3-phosphate dehydrogenase [NAD(+)] to synthesize sn-glycerol 3-phosphate. Second, the mitochondrial outer membrane enzyme glycerol-3-phosphate acyltransferase esterifies an acyl-group to the sn-1 position of sn-glycerol 3-phosphate to form 1-acyl-sn-glycerol 3-phosphate (lysophosphatidic acid or LPA). The next three steps are localized to the endoplasmic reticulum membrane. The enzyme 1-acyl-sn-glycerol-3-phosphate acyltransferase converts LPA into phosphatidic acid (1,2-diacyl-sn-glycerol 3-phosphate) by esterifying an acyl-group to the sn-2 position of the glycerol backbone. Next, magnesium-dependent phosphatidate phosphatase catalyzes the conversion of phosphatidic acid into diacylglycerol. Last, the enzyme diacylglycerol O-acyltransferase synthesizes triacylglycerol from diacylglycerol and a fatty acyl-CoA.

Reactions
1. NADH + Dihydroxyacetone phosphate + Hydrogen Ion => NAD + Glycerol 3-phosphate; catalyst: Glycerol-3-phosphate dehydrogenase [NAD(+)], cytoplasmic (GPD1)
2. Palmityl-CoA + Glycerol 3-phosphate => Coenzyme A + LPA(16:0/0:0); catalyst: Glycerol-3-phosphate acyltransferase 1, mitochondrial (GPAM)
3. Arachidonyl-CoA + LPA(16:0/0:0) => Coenzyme A + PA(16:0/20:4(5Z,8Z,11Z,14Z)); catalyst: 1-acyl-sn-glycerol-3-phosphate acyltransferase alpha (AGPAT1)
4. Water + PA(16:0/20:4(5Z,8Z,11Z,14Z)) => DG(16:0/20:4(5Z,8Z,11Z,14Z)/0:0) + Phosphate; catalyst: Phosphatidate phosphatase LPIN1 (LPIN1)
5. Linoleoyl-CoA + DG(16:0/20:4(5Z,8Z,11Z,14Z)/0:0) => Coenzyme A + TG(16:0/20:4(5Z,8Z,11Z,14Z)/18:2(9Z,12Z)); catalyst: Diacylglycerol O-acyltransferase 1 (DGAT1)

Linked pathways
Glycolysis via Dihydroxyacetone phosphate

Proteins
1-acyl-sn-glycerol-3-phosphate acyltransferase alpha (AGPAT1, Q99943); Diacylglycerol O-acyltransferase 1 (DGAT1, O75907); Glycerol-3-phosphate acyltransferase 1, mitochondrial (GPAM, Q9HCL2); Glycerol-3-phosphate dehydrogenase [NAD(+)], cytoplasmic (GPD1, P21695); Phosphatidate phosphatase LPIN1 (LPIN1, Q14693)

Metabolites
Arachidonyl-CoA; Coenzyme A; DG(16:0/20:4(5Z,8Z,11Z,14Z)/0:0); Dihydroxyacetone phosphate; Glycerol 3-phosphate; Hydrogen Ion; LPA(16:0/0:0); Linoleoyl-CoA; NAD; NADH; PA(16:0/20:4(5Z,8Z,11Z,14Z)); Palmityl-CoA; Phosphate; TG(16:0/20:4(5Z,8Z,11Z,14Z)/18:2(9Z,12Z)); Water

References
PMID 18238778, PMID 21873652, PMID 16214399, PMID 8944226, PMID 24549054, PMID 7772607, PMID 14702039, PMID 17974005

Pathway: De Novo Triacylglycerol Biosynthesis TG(16:0/20:4(5Z,8Z,11Z,14Z)/18:2(9Z,12Z)) (SMP0018009, PW018884)